One subsystem of EMBL GEMs Streptomyces paucisporeus CGMCC 4 2025, a genome-scale metabolic model of Streptomyces paucisporeus CGMCC 4 2025: 6 reactions and 3 genes.
The model file names no subsystems; reactions are grouped by the subsystem or pathway that their identifiers have in BiGG, VMH, KEGG or MetaCyc, so a group may be only a fragment of its pathway.

1. Mevalonate kinase  atp, EC 2.7.1.36
   ATP + R Mevalonate -> ADP + H+ + R 5 Phosphomevalonate  (cytosol)
   Genes: WP_079190221.1

2. Phosphomevalonate kinase, EC 2.7.4.2
   ATP + R 5 Phosphomevalonate -> ADP + R 5 Diphosphomevalonate  (cytosol)
   Genes: WP_073502265.1

3. Diphosphomevalonate decarboxylase, EC 4.1.1.33
   ATP + R 5 Diphosphomevalonate -> ADP + CO2 + Isopentenyl diphosphate + Phosphate  (cytosol)
   Genes: WP_073502302.1

4. Mevalonate kinase  ctp, EC 2.7.1.36
   CTP + R Mevalonate -> CDP + H+ + R 5 Phosphomevalonate  (cytosol)
   Genes: WP_079190221.1

5. Mevalonate kinase  gtp, EC 2.7.1.36
   GTP + R Mevalonate -> GDP + H+ + R 5 Phosphomevalonate  (cytosol)
   Genes: WP_079190221.1

6. Mevalonate kinase  utp, EC 2.7.1.36
   UTP + R Mevalonate -> H+ + UDP + R 5 Phosphomevalonate  (cytosol)
   Genes: WP_079190221.1

Subsystem: Sterol Biosynthesis